One subsystem of Vibrio_cholerae_O1_biovar_eltor_str._N16961_SEED_model (yw595/SEED), a genome-scale metabolic model of Vibrio cholerae O1 biovar El Tor str. N16961: 4 reactions and 4 genes.

- H2O + L-Ascorbate 6-phosphate → 3-keto-L-gulonate-6-phosphate in the cytosol. L-ascorbate 6-phosphate lactonase (EC 3.1.1.-), encoded by peg.2987.
- H+ + 3-keto-L-gulonate-6-phosphate → CO2 + L-Xylulose 5-phosphate in the cytosol. 3-dehydro-L-gulonate-6-phosphate carboxy-lyase (EC 4.1.1.85), encoded by peg.2981.
- L-ribulose-5-phosphate ⇌ L-Xylulose 5-phosphate in the cytosol. L-ribulose-5-phosphate 3-epimerase (EC 5.1.3.22), encoded by peg.2980.
- L-ribulose-5-phosphate ⇌ D-Xylulose5-phosphate in the cytosol. L-ribulose-5-phosphate 4-epimerase (EC 5.1.3.4), encoded by peg.2983.

Genes: peg.2981, peg.2987, peg.2983, peg.2980

Subsystem: L-ascorbate utilization (and related gene clusters)